One subsystem of A_muciniphila_BAA835 (cumbof/muODE), a genome-scale metabolic model of an organism or community that the file does not name: 8 reactions and 4 genes.

reaction | equation | compartment | EC | gene rule | PMID
ubiquinol oxidase | 4 H+ [cytosol] + O2 [cytosol] + 2 Ubiquinol-8 [cytosol] → 2 H2O [cytosol] + 4 H+ [extracellular space] + 2 Ubiquinone-8 [cytosol] | several | 7.1.1.7 | NC_010655_1_1701 and NC_010655_1_1702 | -
fumarate reductase | Fumarate + Menaquinol 8 → Succinate + Menaquinone 8 | cytosol | 1.3.5.1 | NC_010655_1_1083 or NC_010655_1_987 | -
fumarate reductase complex (i.e. FRD, involved in anaerobic respiration, repressed in aerobic respiration) | Succinate + Ubiquinone-8 → Fumarate + Ubiquinol-8 | cytosol | 1.3.5.1 | NC_010655_1_1083 or NC_010655_1_987 | -
fumarate reductase | Fumarate + 2-Demethylmenaquinol 8 → Succinate + 2-Demethylmenaquinone 8 | cytosol | 1.3.5.1 | NC_010655_1_1083 or NC_010655_1_987 | -
Succinic dehydrogenase | Succinate + Ubiquinone-6 → Fumarate + Ubiquinol-6 | cytosol | 1.3.5.1 | NC_010655_1_1083 or NC_010655_1_987 | -
fumarate reductase | Fumarate + Menaquinol6 → Succinate + Menaquinone6 | cytosol | 1.3.5.1 | NC_010655_1_1083 or NC_010655_1_987 | -
succinate dehydrogenase (menaquinol 7:0 proton) | Fumarate [cytosol] + mql7 [extracellular space] ⇌ Succinate [cytosol] + Menaquinone 7 [extracellular space] | several | 1.3.5.1 | NC_010655_1_1083 or NC_010655_1_987 | -
succinate dehydrogenase (methylmenaquinol 7: 0proton) | Fumarate [cytosol] + methymenaquinol 7 [extracellular space] → Succinate [cytosol] + methylmenaquinone 7 [extracellular space] | several | 1.3.5.1 | NC_010655_1_1083 or NC_010655_1_987 | -

Subsystem: succinate to cytochrome bd oxidase electron transfer